Gut microbiome atlas model msp_1234: Purine metabolism
Organism: Parvimonas micra (metagenomic species pangenome msp_1234)
67 reactions.
The model file names no subsystems; reactions are grouped by the subsystem or pathway that their identifiers have in BiGG, VMH, KEGG or MetaCyc, so a group may be only a fragment of its pathway.

1. ATP phosphohydrolase (protein-secreting) (rxn00062), EC 3.6.1.3, 3.6.1.5, 3.6.1.8, 3.6.1.15, 3.6.3.1, 3.6.3.2, 3.6.3.3, 3.6.3.4, 3.6.3.5, 3.6.3.6, 3.6.3.7, 3.6.3.8, 3.6.3.9, 3.6.3.10, 3.6.3.11, 3.6.3.12, 3.6.3.14, 3.6.3.15, 3.6.3.16, 3.6.3.17, 3.6.3.18, 3.6.3.19, 3.6.3.20, 3.6.3.21, 3.6.3.22, 3.6.3.23, 3.6.3.24, 3.6.3.25, 3.6.3.26, 3.6.3.27, 3.6.3.28, 3.6.3.29, 3.6.3.30, 3.6.3.31, 3.6.3.32, 3.6.3.33, 3.6.3.34, 3.6.3.35, 3.6.3.36, 3.6.3.37, 3.6.3.38, 3.6.3.39, 3.6.3.40, 3.6.3.41, 3.6.3.42, 3.6.3.43, 3.6.3.44, 3.6.3.46, 3.6.3.47, 3.6.3.48, 3.6.3.49, 3.6.3.50, 3.6.3.51, 3.6.3.52, 3.6.3.53, 3.6.4.1, 3.6.4.2, 3.6.4.3, 3.6.4.4, 3.6.4.5, 3.6.4.6, 3.6.4.7, 3.6.4.8, 3.6.4.9, 3.6.4.10, 3.6.4.11, 3.6.1.-
   H2O + ATP -> ADP + Phosphate + H+  (cytosol)

2. ATP pyrophosphate-lyase (cyclizing) (rxn00065), EC 4.6.1.1
   ATP -> PPi + cAMP  (cytosol)

3. ATP:AMP phosphotransferase (rxn00097), EC 2.7.4.3
   ATP + AMP <-> 2 ADP  (cytosol)

4. ATP:carbamate phosphotransferase (rxn00114), EC 2.7.2.2
   ATP + CO2 + NH3 <-> ADP + H+ + Carbamoylphosphate  (cytosol)

5. AMP phosphoribohydrolase (rxn00131), EC 3.2.2.4
   H2O + AMP <-> ribose-5-phosphate + Adenine  (cytosol)

6. AMP:pyrophosphate phosphoribosyltransferase (rxn00139), EC 2.4.2.7, 2.4.2.8
   PRPP + Adenine -> PPi + AMP  (cytosol)

7. Adenine aminohydrolase (rxn00926), EC 3.5.4.2
   H2O + H+ + Adenine -> NH3 + HYXN  (cytosol)

8. IMP:pyrophosphate phosphoribosyltransferase (rxn00836), EC 2.4.2.8
   PRPP + HYXN -> PPi + IMP  (cytosol)

9. Inosine 5'-monophosphate phosphohydrolase (rxn00831), EC 3.1.3.5, 3.1.3.5
   H2O + IMP -> Phosphate + H+ + Inosine  (cytosol)

10. Inosine ribohydrolase (rxn01299), EC 3.2.2.1, 3.2.2.2, 3.2.2.8
   H2O + Inosine <-> D-Ribose + HYXN  (cytosol)

11. inosine:orthophosphate ribosyltransferase (rxn01358), EC 2.4.2.1, 2.4.2.15
   Phosphate + H+ + Inosine <-> HYXN + Ribose 1-phosphate  (cytosol)

12. Deoxyinosine:orthophosphate ribosyltransferase (rxn01985), EC 2.4.2.1, 2.4.2.4
   Phosphate + H+ + Deoxyinosine <-> HYXN + deoxyribose-1-phosphate  (cytosol)

13. Deoxyguanosine:orthophosphate ribosyltransferase (rxn01446), EC 2.4.2.1, 2.4.2.4
   Phosphate + H+ + Deoxyguanosine <-> Guanine + deoxyribose-1-phosphate  (cytosol)

14. GMP:pyrophosphate phosphoribosyltransferase (rxn00915), EC 2.4.2.7, 2.4.2.8, 2.4.2.22
   PRPP + Guanine -> PPi + GMP  (cytosol)

15. ATP:(d)GMP phosphotransferase (rxn00239), EC 2.7.4.8
   ATP + GMP <-> ADP + GDP  (cytosol)

16. Guanosine 5'-monophosphate phosphohydrolase (rxn00913), EC 3.1.3.5, 3.1.3.5
   H2O + GMP -> Phosphate + H+ + Guanosine  (cytosol)

17. guanosine:orthophosphate ribosyltransferase (rxn01548), EC 2.4.2.1, 2.4.2.15
   Phosphate + H+ + Guanosine <-> Guanine + Ribose 1-phosphate  (cytosol)

18. Adenosine:orthophosphate ribosyltransferase (rxn01138), EC 2.4.2.1
   Phosphate + H+ + Adenosine <-> Adenine + Ribose 1-phosphate  (cytosol)

19. Deoxyadenosine:orthophosphate ribosyltransferase (rxn01859), EC 2.4.2.1, 2.4.2.4
   Phosphate + H+ + Deoxyadenosine <-> Adenine + deoxyribose-1-phosphate  (cytosol)

20. Xanthosine:orthophosphate ribosyltransferase (rxn01649), EC 2.4.2.1
   Phosphate + H+ + Xanthosine <-> XAN + Ribose 1-phosphate  (cytosol)

21. XMP:pyrophosphate phosphoribosyltransferase (rxn01544), EC 2.4.2.22, 2.4.2.8
   PRPP + XAN -> PPi + XMP  (cytosol)

22. IMP:NAD+ oxidoreductase (rxn00834), EC 1.1.1.205
   H2O + NAD + IMP <-> NADH + H+ + XMP  (cytosol)

23. Xanthosine-5'-phosphate:ammonia ligase (AMP-forming) (rxn00916), EC 6.3.4.1, 6.3.5.2
   ATP + NH3 + XMP <-> PPi + AMP + H+ + GMP  (cytosol)

24. Xanthosine-5'-phosphate:L-glutamine amido-ligase (AMP-forming) (rxn00917), EC 6.3.5.2
   H2O + ATP + L-Glutamine + XMP -> PPi + AMP + L-Glutamate + H+ + GMP  (cytosol)

25. Xanthosine 5'-phosphate phosphohydrolase (rxn01961), EC 3.1.3.5, 3.1.3.5
   H2O + XMP -> Phosphate + H+ + Xanthosine  (cytosol)

26. IMP 1,2-hydrolase (decyclizing) (rxn00832), EC 3.5.4.10
   H2O + IMP <-> FAICAR  (cytosol)

27. IMP:L-aspartate ligase (GDP-forming) (rxn00838), EC 6.3.4.4
   GTP + L-Aspartate + IMP <-> Phosphate + GDP + 2 H+ + Adenylosuccinate  (cytosol)

28. N6-(1,2-Dicarboxyethyl)AMP AMP-lyase (rxn00800), EC 4.3.2.2
   Adenylosuccinate <-> AMP + Fumarate  (cytosol)

29. 1-(5'-Phosphoribosyl)-5-amino-4-(N-succinocarboxamide)-imidazole (rxn03136), EC 4.3.2.2
   SAICAR <-> Fumarate + AICAR  (cytosol)

30. 10-Formyltetrahydrofolate:5'-phosphoribosyl-5-amino-4- (rxn03137), EC 2.1.2.3
   10-Formyltetrahydrofolate + AICAR -> Tetrahydrofolate + FAICAR  (cytosol)

31. Adenosine 5'-monophosphate phosphohydrolase (rxn00132), EC 3.1.3.5, 3.1.3.5
   H2O + AMP -> Phosphate + H+ + Adenosine  (cytosol)

32. P1,P4-Bis(5'-adenosyl) tetraphosphate nucleotidohydrolase (rxn00133), EC 3.6.1.17
   H2O + AppppA -> ATP + AMP  (cytosol)

33. ATP:nucleoside-diphosphate phosphatransferase (rxn00237), EC 2.7.4.6
   ATP + GDP <-> ADP + GTP  (cytosol)

34. ATP:nucleoside-diphosphate phosphatransferase (rxn00238), EC 2.7.4.6
   ATP + NDP <-> ADP + NTP  (cytosol)

35. Guanosine-3',5'-bis(diphosphate) 3'-pyrophosphohydrolase (rxn00242), EC 3.1.7.2
   H2O + Guanosine 3',5'-bis(diphosphate) -> PPi + GDP  (cytosol)

36. Guanosine 5'-triphosphate pyrophosphohydrolase (rxn00301), EC 3.6.1.8, 3.6.1.19
   H2O + GTP -> PPi + GMP  (cytosol)

37. ATP:GTP 3'-pyrophosphotransferase (rxn00303), EC 2.7.6.5
   ATP + GTP -> AMP + Guanosine 5'-triphosphate,3'-diphosphate  (cytosol)

38. GTP:pyruvate O2-phosphotransferase (rxn00304), EC 2.7.1.40
   GDP + Phosphoenolpyruvate -> Pyruvate + GTP  (cytosol)

39. GTP pyrophosphate-lyase (cyclizing) (rxn00307), EC 4.6.1.1, 4.6.1.2
   GTP -> PPi + cGMP  (cytosol)

40. ATP:nucleoside-diphosphate phosphatransferase (rxn00515), EC 2.7.4.6
   ATP + IDP <-> ADP + ITP  (cytosol)

41. Inosine 5'-triphosphate pyrophosphohydrolase (rxn00514), EC 3.6.1.8, 3.6.1.19
   H2O + ITP -> PPi + IMP  (cytosol)

42. ADPribose ribophosphohydrolase (rxn00775), EC 3.6.1.13
   H2O + ADPribose -> AMP + ribose-5-phosphate  (cytosol)

43. 5-Phosphoribosylamine:pyrophosphate phosphoribosyltransferase (rxn00790), EC 2.4.2.14
   H2O + L-Glutamine + PRPP -> PPi + L-Glutamate + 5-Phosphoribosylamine  (cytosol)

44. 5-Phospho-D-ribosylamine:glycine ligase (ADP-forming) (rxn02895), EC 6.3.4.13
   ATP + Glycine + 5-Phosphoribosylamine -> ADP + Phosphate + H+ + GAR  (cytosol)

45. 10-Formyltetrahydrofolate:5'-phosphoribosylglycinamide (rxn03004), EC 2.1.2.2
   10-Formyltetrahydrofolate + GAR -> H+ + Tetrahydrofolate + N-Formyl-GAR  (cytosol)

46. 5'-Phosphoribosylformylglycinamide:L-glutamine amido-ligase (rxn03084), EC 6.3.5.3
   H2O + ATP + L-Glutamine + N-Formyl-GAR -> ADP + Phosphate + L-Glutamate + H+ + 5'-Phosphoribosylformylglycinamidine  (cytosol)

47. 2-(Formamido)-N1-(5-phosphoribosyl)acetamidine cyclo-ligase (rxn02937), EC 6.3.3.1
   ATP + 5'-Phosphoribosylformylglycinamidine <-> ADP + Phosphate + H+ + AIR  (cytosol)

48. P1,P4-Bis(5'-nucleosyl)-tetraphosphate nucleotidohydrolase (rxn00918), EC 3.6.1.17
   H2O + GppppG -> GTP + GMP  (cytosol)

49. P1,P4-Bis(5'-nucleosyl)-tetraphosphate nucleotidohydrolase (rxn02020), EC 3.6.1.17
   H2O + XppppX -> XMP + XTP  (cytosol)

50. XTP pyrophosphohydrolase (rxn01962), EC 3.6.1.19
   H2O + XTP -> PPi + XMP  (cytosol)

51. ATP:nucleoside-diphosphate phosphatransferase (rxn02517), EC 2.7.4.6
   ATP + dIDP <-> ADP + dITP  (cytosol)

52. 2'-Deoxyinosine-5'-triphosphate pyrophosphohydrolase (rxn02518), EC 3.6.1.19
   H2O + dITP -> PPi + dIMP  (cytosol)

53. 2',3'-Cyclic AMP 3'-nucleotidohydrolase (rxn02521), EC 3.1.4.16
   H2O + 2',3'-Cyclic AMP -> 3'-AMP  (cytosol)

54. 3'-Adenosine monophosphate phosphohydrolase (rxn01139), EC 3.1.3.6
   H2O + 3'-AMP -> Phosphate + H+ + Adenosine  (cytosol)

55. 1-(5'-Phosphoribosyl)-5-amino-4-imidazolecarboxamide:pyrophosphate (rxn03039), EC 2.4.2.7
   PRPP + 5-Amino-4-imidazolecarboxyamide -> PPi + AICAR  (cytosol)

56. 1-(5-Phosphoribosyl)-5-amino-4-carboxyimidazole:L-aspartate ligase (rxn03147), EC 6.3.2.6
   ATP + L-Aspartate + 5'-Phosphoribosyl-4-carboxy-5-aminoimidazole -> ADP + Phosphate + 2 H+ + SAICAR  (cytosol)

57. 2',3'-Cyclic GMP 3'-nucleotidohydrolase (rxn03483), EC 3.1.4.16
   H2O + 2',3'-Cyclic GMP -> Gp  (cytosol)

58. Guanosine 3'-phosphate phosphohydrolase (rxn01549), EC 3.1.3.6
   H2O + Gp -> Phosphate + H+ + Guanosine  (cytosol)

59. 5-carboxyamino-1-(5-phospho-D-ribosyl)imidazole carboxymutase (rxn05115), EC 5.4.99.18
   5'-Phosphoribosyl-4-carboxy-5-aminoimidazole -> H+ + 5-phosphoribosyl-5-carboxyaminoimidazole  (cytosol)

60. Ribonucleotide reductase: GDP (rxn05233), EC 1.17.4.1
   GDP + trdrd -> H2O + dGDP + trdox  (cytosol)

61. ATP:nucleoside-diphosphate phosphatransferase (rxn01353), EC 2.7.4.6
   ATP + dGDP <-> ADP + dGTP  (cytosol)

62. 2'-Deoxyguanosine 5'-triphosphate pyrophosphohydrolase (rxn01351), EC 3.6.1.19
   H2O + dGTP -> PPi + dGMP  (cytosol)

63. 2'-Deoxyguanosine 5'-monophosphate phosphohydrolase (rxn01445), EC 3.1.3.5, 3.1.3.5
   H2O + dGMP -> Phosphate + H+ + Deoxyguanosine  (cytosol)

64. dGTP triphosphohydrolase (rxn01352), EC 3.1.5.1
   H+ + Deoxyguanosine + Triphosphate -> H2O + dGTP  (cytosol)

65. ATP:(d)GMP phosphotransferase (rxn01509), EC 2.7.4.12, 2.7.4.8
   ATP + dGMP <-> ADP + dGDP  (cytosol)

66. dATP:pyruvate O2-phosphotransferase (rxn01354), EC 2.7.1.40
   Phosphoenolpyruvate + dGDP -> Pyruvate + dGTP  (cytosol)

67. Ribonucleotide reductase: GTP (rxn05234), EC 1.17.4.2
   GTP + trdrd -> H2O + dGTP + trdox  (cytosol)